One subsystem of SRR9205971.asm1 (Gibbons-Lab/2021_microbiome_course_data), a genome-scale metabolic model of an organism or community that the file does not name: 12 reactions and 10 genes.
The model file names no subsystems; reactions are grouped by the subsystem or pathway that their identifiers have in BiGG, VMH, KEGG or MetaCyc, so a group may be only a fragment of its pathway.

1. Glucose 6-phosphate dehydrogenase, EC 1.1.1.363, 1.1.1.49
   D-Glucose 6-phosphate + NADP+ ⇌ 6-phospho-D-glucono-1,5-lactone + H+ + NADPH  (cytosol)

2. 6-phosphogluconolactonase, EC 3.1.1.31
   6-phospho-D-glucono-1,5-lactone + H2O → 6-Phospho-D-gluconate + H+  (cytosol)
   Genes: k141_16_56

3. 6-phosphogluconate dehydratase, EC 4.2.1.12
   6-Phospho-D-gluconate → 2-Dehydro-3-deoxy-D-gluconate 6-phosphate + H2O  (cytosol)
   Genes: k141_27_31

4. 2-dehydro-3-deoxy-phosphogluconate aldolase, EC 4.1.2.14, 4.1.2.55
   2-Dehydro-3-deoxy-D-gluconate 6-phosphate → Glyceraldehyde 3-phosphate + Pyruvate  (cytosol)

5. Transaldolase, EC 2.2.1.2
   Glyceraldehyde 3-phosphate + Sedoheptulose 7-phosphate ⇌ D-Erythrose 4-phosphate + D-Fructose 6-phosphate  (cytosol)
   Genes: k141_11_1

6. Sedoheptulose 1,7-bisphosphate D-glyceraldehyde-3-phosphate-lyase, EC 4.1.2.13
   Sedoheptulose 1,7-bisphosphate ⇌ Dihydroxyacetone phosphate + D-Erythrose 4-phosphate  (cytosol)
   Genes: k141_74_213

7. Transketolase, EC 2.2.1.1
   D-Erythrose 4-phosphate + D-Xylulose 5-phosphate ⇌ D-Fructose 6-phosphate + Glyceraldehyde 3-phosphate  (cytosol)
   Genes: k141_66_118

8. Transketolase, EC 2.2.1.1
   Alpha-D-Ribose 5-phosphate + D-Xylulose 5-phosphate ⇌ Glyceraldehyde 3-phosphate + Sedoheptulose 7-phosphate  (cytosol)
   Genes: k141_66_118

9. Phosphofructokinase (s7p), EC 2.7.1.11
   ATP + Sedoheptulose 7-phosphate → ADP + H+ + Sedoheptulose 1,7-bisphosphate  (cytosol)
   Genes: k141_1_85 or k141_65_39

10. Glucose 6 phosphate isomerase, EC 5.1.3.15, 5.3.1.9
   D-Glucose 6-phosphate ⇌ Beta D glucose 6 phosphate  (cytosol)
   Genes: k141_1_188

11. Ribose-5-phosphate isomerase, EC 5.3.1.6
   Alpha-D-Ribose 5-phosphate ⇌ D-Ribulose 5-phosphate  (cytosol)
   Genes: k141_73_39

12. Ribulose 5-phosphate 3-epimerase, EC 5.1.3.1
   D-Ribulose 5-phosphate ⇌ D-Xylulose 5-phosphate  (cytosol)
   Genes: k141_73_68

Subsystem: Pentose phosphate pathway